One subsystem of AGORA2 Acinetobacter baumannii NIPH 329, a genome-scale metabolic model of Acinetobacter baumannii NIPH 329, version 2.01: 19 reactions and 19 genes.

reaction | equation | compartment | EC | gene rule | PMID
L-aspartate oxidase | L-aspartate + H2O + O2 => Hydrogen peroxide + Ammonium + Oxaloacetate | cytosol | 1.4.3.16 | F919_RS08690 | -
L-aspartate oxidase | L-aspartate + Fumarate => H+ + Iminoaspartate + Succinate | cytosol | 1.4.3.16 | - | -
quinolinate synthase | Dihydroxyacetone phosphate + Iminoaspartate => 2 H2O + phosphate + quinolinate(2-) | cytosol | 4.1.99.- | 1217632.3.2925.peg | -
Nicotinate-Nucleotide Diphosphorylase (Carboxylating) | 2 H+ + 5-Phospho-alpha-D-ribose 1-diphosphate + quinolinate(2-) => CO2 + Nicotinate D-ribonucleotide + Diphosphate | cytosol | 2.4.2.19 | 1217632.3.3510.peg | -
Nicotinate-Nucleotide Adenylyltransferase | ATP + H+ + Nicotinate D-ribonucleotide => Deamino-NAD+ + Diphosphate | cytosol | 2.7.7.1, 2.7.7.18 | 1217632.3.863_6.peg | -
NAD synthase (nh3) | ATP + Deamino-NAD+ + Ammonium => AMP + H+ + NAD+ + Diphosphate | cytosol | 6.3.1.5, 6.3.5.1 | 1217632.3.2778.peg | -
NAD Synthase (Glutamine-Hydrolysing) | ATP + Deamino-NAD+ + L-glutamine + H2O => AMP + L-glutamate + H+ + NAD+ + Diphosphate | cytosol | 6.3.5.1 | F919_RS18025 | -
Nicotinate-nucleotide dimethylbenzimidazole phosphoribosyltransferase | 5,6-Dimethylbenzimidazole + Nicotinate D-ribonucleotide => N1-(5-Phospho-alpha-D-ribosyl)-5,6-dimethylbenzimidazole + H+ + Nicotinate | cytosol | 2.4.2.21 | F919_RS13660 | -
NAPRTase | H+ + Nicotinate + 5-Phospho-alpha-D-ribose 1-diphosphate => Nicotinate D-ribonucleotide + Diphosphate | cytosol | 2.4.2.11 | F919_RS04755 | -
Nicotinate D-Ribonucleotide Phosphohydrolase | H2O + Nicotinate D-ribonucleotide => Nicotinate D-ribonucleoside + phosphate | cytosol | 3.1.3.-, 3.1.3.5 | F919_RS13105 | -
nucleotide phosphatase | H+ + Nicotinate + alpha-D-Ribose 1-phosphate <=> Nicotinate D-ribonucleoside + phosphate | cytosol | 2.4.2.1 | F919_RS04590 | -
L-aspartate oxidase | L-aspartate + O2 => Hydrogen peroxide + H+ + Iminoaspartate | cytosol | 1.4.3.16 | 1217632.3.883.peg | -
NAD Kinase | ATP + NAD+ => ADP + H+ + NADP+ | cytosol | 2.7.1.23 | F919_RS09780 | -
NAD kinase (dTTP) | dTTP + NAD+ => dTDP + H+ + NADP+ | cytosol | 2.7.1.23 | F919_RS09780 | -
Purine-Nucleoside Phosphorylase | phosphate + N-Ribosylnicotinamide <=> H+ + Nicotinamide + alpha-D-Ribose 1-phosphate | cytosol | 2.4.2.-, 2.4.2.1 | F919_RS04590 | -
Nicotinamide Ribotide (NMN) Synthetase | H+ + Nicotinamide + 5-Phospho-alpha-D-ribose 1-diphosphate => NMN + Diphosphate | cytosol | 2.4.2.12 | F919_RS12855 | -
nicotinamide-nucleotide adenylyltransferase | ATP + H+ + NMN => NAD+ + Diphosphate | cytosol | 2.7.7.1, 2.7.7.18 | F919_RS08595 | -
nicotinamidase | H2O + Nicotinamide => Nicotinate + Ammonium | cytosol | 3.5.1.19 | F919_RS04575 | -
NAD(P) transhydrogenase (B-specific) | NAD+ + NADPH <=> NADH + NADP+ | cytosol | 1.6.1.1 | F919_RS09560 or (F919_RS19240 or F919_RS19235) or F919_RS19230 | -

Genes: F919_RS08690, 1217632.3.883.peg, F919_RS09780, 1217632.3.2778.peg, F919_RS18025, F919_RS04755, F919_RS08595, F919_RS12855, F919_RS04575, 1217632.3.863_6.peg, F919_RS13660, 1217632.3.3510.peg, F919_RS04590, F919_RS13105, 1217632.3.2925.peg, F919_RS09560, F919_RS19240, F919_RS19235, F919_RS19230

Subsystem: NAD metabolism